One subsystem of AGORA2 Escherichia coli MS 45 1, a genome-scale metabolic model of Escherichia coli MS 45 1, version 2.01: 15 reactions and 23 genes.

reaction | equation | compartment | EC | gene rule | PMID
4-amino-5-hydroxymethyl-2-methylpyrimidine synthetase | 5-amino-1-(5-phospho-D-ribosyl)imidazole + H2O → 4-Amino-5-hydroxymethyl-2-methylpyrimidine + glycolaldehyde + 0.5 O2 + phosphate | cytosol | - | HMPREF9531_RS14820 | -
hydroxymethylpyrimidine kinase (ATP) | 4-Amino-5-hydroxymethyl-2-methylpyrimidine + ATP → 4-Amino-2-methyl-5-phosphomethylpyrimidine + ADP + H+ | cytosol | 2.7.1.49 | HMPREF9531_RS15310 | -
phosphomethylpyrimidine kinase | 4-Amino-2-methyl-5-phosphomethylpyrimidine + ATP → 2-Methyl-4-amino-5-hydroxymethylpyrimidine diphosphate + ADP | cytosol | 2.7.4.7 | 749528.3.1579_18.peg | -
thiamine-phosphate diphosphorylase | 2-Methyl-4-amino-5-hydroxymethylpyrimidine diphosphate + 4-Methyl-5-(2-phosphoethyl)-thiazole + H+ → Diphosphate + Thiamin monophosphate | cytosol | 2.5.1.3 | HMPREF9531_RS14825 | -
Thiamin Phosphatase | H2O + Thiamin monophosphate → phosphate + Thiamin | cytosol | 3.1.3.1, 3.1.3.100, 3.1.3.2 | WP_001298457.1 | -
thiamine kinase | ATP + Thiamin → ADP + H+ + Thiamin monophosphate | cytosol | 2.7.1.89 | WP_014639598.1 or HMPREF9531_RS19590 | -
thiamine-phosphate kinase | ATP + Thiamin monophosphate → ADP + Thiamine diphosphate | cytosol | 2.7.4.16 | HMPREF9531_RS06510 or WP_000742109.1 | -
Thiamine-phosphate diphosphorylase | 2-Methyl-4-amino-5-hydroxymethylpyrimidine diphosphate + 4-Methyl-5-[2-(phosphonooxy)ethyl]-1,3-thiazole-2-carboxylate + 2 H+ ⇌ CO2 + Diphosphate + Thiamin monophosphate | cytosol | - | 749528.3.1797_5.peg | -
thiaminase | H2O + Thiamin → 4-Amino-5-hydroxymethyl-2-methylpyrimidine + 4-Methyl-5-(2-hydroxyethyl)-thiazole + H+ | cytosol | 3.5.99.2 | WP_001237080.1 or WP_000766877.1 or HMPREF9531_RS05075 | -
hydroxyethylthiazole kinase | 4-Methyl-5-(2-hydroxyethyl)-thiazole + ATP → 4-Methyl-5-(2-phosphoethyl)-thiazole + ADP + H+ | cytosol | 2.7.1.50 | WP_001195613.1 or HMPREF9531_RS15315 | -
4-amino-2-methyl-5-phosphomethylpyrimidine synthetase | 5-amino-1-(5-phospho-D-ribosyl)imidazole + H2O + NAD+ → 4-Amino-2-methyl-5-phosphomethylpyrimidine + 2 Formate + 3 H+ + NADH | cytosol | - | - | -
4-amino-2-methyl-5-phosphomethylpyrimidine synthetase | 5-amino-1-(5-phospho-D-ribosyl)imidazole + S-Adenosyl-L-methionine → 4-Amino-2-methyl-5-phosphomethylpyrimidine + carbon monoxide + 5-Deoxyadenosine + Formate + 2 H+ + L-methionine | cytosol | - | 749528.3.1798_16.peg | -
tRNA uracil 4-sulfurtransferase | Adenylyl-[ThiS protein] + S-sulfanylcysteine-[IscS protein] + NADPH ⇌ AMP + HS-[IscS protein] + NADP+ + Thiocarboxy-[ThiS protein] | cytosol | - | 749528.3.3639_15.peg | -
Thiazole synthase | 1-deoxy-D-xylulose 5-phosphate + Iminoglycine + Thiocarboxy-[ThiS protein] ⇌ 2-[(2R,5Z)-2-Carboxy-4-methylthiazol-5(2H)-ylidene]ethyl phosphate + 2 H2O + H+ + [ThiS protein] | cytosol | - | 749528.3.1794.peg | -
thiazole phosphate synthesis | ATP + L-cysteine + 1-deoxy-D-xylulose 5-phosphate + L-tyrosine → 4-Hydroxy-benzyl alcohol + 4-Methyl-5-(2-phosphoethyl)-thiazole + L-alanine + AMP + CO2 + H2O + H+ + Diphosphate | cytosol | - | HMPREF9531_RS14840 and unknown gene and WP_000144571.1 and (WP_001166248.1 or HMPREF9531_RS14835) and unknown gene and HMPREF9531_RS14830 | -

Subsystem: Thiamine metabolism